bile acid 7alpha-dehydroxylation in Phycisphaera mikurensis
Subsystem of Phycisphaera-mikurensis (paromita98/RECONSTRUCTION-OF-GENOME-SCALE-METABOLIC-MODEL), a genome-scale metabolic model of Phycisphaera mikurensis. It holds 4 reactions.

- NAD + Lithocholate ⇌ H+ + NADH + 3-Oxo-5beta-cholanate in the cytosol. 3alpha-Hydroxy-5beta-cholanate:NAD+ oxidoreductase (EC 1.1.1.52), no gene assigned.
- NAD + Cholate ⇌ H+ + NADH + (5beta,7alpha,12alpha)-7,12-dihydroxy-3-oxocholan-24-oate in the cytosol. 3,7,12-trioxo-5beta-cholanate dehydrogenase (EC 1.1.1.52), no gene assigned.
- NAD + Deoxycholate ⇌ H+ + NADH + (5beta,12alpha)-12-hydroxy-3-oxocholan-24-oate in the cytosol. 3alpha-hydroxycholanate dehydrogenase (NAD+) utilizing DCA, no gene assigned.
- NAD [cytosol] + Cholate [extracellular space] ⇌ H+ [cytosol] + NADH [cytosol] + (5beta,7alpha,12alpha)-7,12-dihydroxy-3-oxocholan-24-oate [extracellular space]. 3-alpha hydroxysteroid dehydrogenase, NAD+ dependent (EC 1.1.1.52), no gene assigned.